Pathway: Citrate cycle (TCA cycle) - Porphyromonas gingivalis ATCC 33277
KEGG pathway pgn00020
Organism: Porphyromonas gingivalis ATCC 33277 (Prokaryotes > Bacteria > Bacteroidota > Porphyromonas)
Genes are placed on KEGG's reference pathway by orthology. The organism may not use every step.
Class: Metabolism > Carbohydrate metabolism

Citrate cycle, second carbon oxidation, 2-oxoglutarate => oxaloacetate (module M00011, partly present)
1. 2-Oxoglutarate + Enzyme N6-(lipoyl)lysine => [Dihydrolipoyllysine-residue succinyltransferase] S-succinyldihydrolipoyllysine. Reaction R00621 then R03316 or R01700. No gene is listed for this step.
2. [Dihydrolipoyllysine-residue succinyltransferase] S-succinyldihydrolipoyllysine <=> Succinyl-CoA + Enzyme N6-(dihydrolipoyl)lysine. Reaction R02570. No gene is listed for this step.
3. Enzyme N6-(dihydrolipoyl)lysine <=> Enzyme N6-(lipoyl)lysine. Enzyme N6-(dihydrolipoyl)lysine + NAD+ <=> Enzyme N6-(lipoyl)lysine + NADH + H+ (R07618, EC 1.8.1.4). Catalysed by dihydrolipoyl dehydrogenase: PGN_0826.
- Alternative to steps 1-2: 2-Oxoglutarate <=> Succinyl-CoA. 2 Reduced ferredoxin + Succinyl-CoA + CO2 + 2 H+ <=> 2 Oxidized ferredoxin + 2-Oxoglutarate + CoA (R01197, EC 1.2.7.11, 1.2.7.3). Catalysed by 2-oxoglutarate/2-oxoacid ferredoxin oxidoreductase subunit alpha: PGN_1530, PGN_1753; 2-oxoglutarate/2-oxoacid ferredoxin oxidoreductase subunit beta: PGN_1529, PGN_1755; 2-oxoglutarate ferredoxin oxidoreductase subunit delta: PGN_1752; 2-oxoglutarate ferredoxin oxidoreductase subunit gamma: PGN_1756.
4. Succinyl-CoA <=> Succinate. Reaction R00405 or R00432 or R00727 or R10343. No gene is listed for this step.
5. Succinate <=> Fumarate. Quinone + Succinate <=> Hydroquinone + Fumarate (R02164, EC 1.3.5.1). Catalysed by succinate dehydrogenase flavoprotein subunit: PGN_0497; succinate dehydrogenase iron-sulfur subunit: PGN_0498; succinate dehydrogenase cytochrome b subunit: PGN_0496.
6. Fumarate <=> (S)-Malate. (S)-Malate <=> Fumarate + H2O (R01082, EC 4.2.1.2). Catalysed by fumarate hydratase, class I: PGN_0893.
7. (S)-Malate <=> Oxaloacetate. (S)-Malate + NAD+ <=> Oxaloacetate + NADH + H+ (R00342, EC 1.1.1.37). Catalysed by malate dehydrogenase: PGN_1880.

Further reactions
- Pyruvate <=> Acetyl-CoA. 2 Reduced ferredoxin + Acetyl-CoA + CO2 + 2 H+ <=> 2 Oxidized ferredoxin + Pyruvate + CoA (R01196, EC 1.2.7.1, 1.2.7.11). Catalysed by 2-oxoglutarate/2-oxoacid ferredoxin oxidoreductase subunit alpha: PGN_1530, PGN_1753; 2-oxoglutarate/2-oxoacid ferredoxin oxidoreductase subunit beta: PGN_1529, PGN_1755; pyruvate-ferredoxin/flavodoxin oxidoreductase: PGN_1418.
- Oxaloacetate => Phosphoenolpyruvate. ATP + Oxaloacetate <=> ADP + Phosphoenolpyruvate + CO2 (R00341, EC 4.1.1.49). Catalysed by phosphoenolpyruvate carboxykinase (ATP): PGN_0434.
- Pyruvate => Oxaloacetate. ATP + Pyruvate + HCO3- <=> ADP + Orthophosphate + Oxaloacetate (R00344, EC 6.4.1.1). Catalysed by pyruvate carboxylase subunit B: PGN_0351.

Modules complete in this genome
- Gluconeogenesis, oxaloacetate => fructose-6P (M00003)
- Pyruvate oxidation, pyruvate => acetyl-CoA (M00307)
